Purine metabolism in Ricinus communis
Subsystem of Ricinus_communis_SEED_model (dengxiao01/model_contorl), a genome-scale metabolic model of Ricinus communis. It holds 46 reactions and 32 genes.
The model file names no subsystems; reactions are grouped by the subsystem or pathway that their identifiers have in BiGG, VMH, KEGG or MetaCyc, so a group may be only a fragment of its pathway.

1. ATP:AMP phosphotransferase (rxn00097_c0), EC 2.7.4.3
   ATP + AMP + H+ <=> 2 ADP  (cytosol_0)
   Genes: 29929.m004695 or 30074.m001367 or 30147.m014535

2. ATP:AMP phosphotransferase (rxn00097_d0), EC 2.7.4.3
   ATP + AMP + H+ <=> 2 ADP  (stroma_0)
   Genes: 29929.m004695 or 30074.m001367 or 30147.m014535

3. ATP:AMP phosphotransferase (rxn00097_m0), EC 2.7.4.3
   ATP + AMP + H+ <=> 2 ADP  (mitochondria_0)
   Genes: 29929.m004695 or 30074.m001367 or 30147.m014535

4. ATP:AMP phosphotransferase (rxn00097_n0), EC 2.7.4.3
   ATP + AMP + H+ <=> 2 ADP  (nucleus_0)
   Genes: 29929.m004695 or 30074.m001367 or 30147.m014535

5. Urea amidohydrolase (rxn00101_c0), EC 3.5.1.5
   H2O + 2 H+ + Urea => CO2 + 2 NH3  (cytosol_0)
   Genes: 29929.m004696

6. ATP:adenosine 5'-phosphotransferase (rxn00134_c0), EC 2.7.1.20, 2.7.1.74
   ATP + Adenosine => ADP + AMP + H+  (cytosol_0)
   Genes: 28507.m000157

7. ATP GDP phosphotransferase (rxn00237_c0), EC 2.7.4.6
   ATP + GDP <=> ADP + GTP  (cytosol_0)
   Genes: 29709.m001170 or 30190.m010842 or 30147.m013795 or 30190.m010843

8. ATP GDP phosphotransferase d0 (rxn00237_d0), EC 2.7.4.6
   ATP + GDP <=> ADP + GTP  (stroma_0)
   Genes: 29709.m001170 or 30190.m010842 or 30147.m013795 or 30190.m010843

9. ATP GDP phosphotransferase m0 (rxn00237_m0), EC 2.7.4.6
   ATP + GDP <=> ADP + GTP  (mitochondria_0)
   Genes: 29709.m001170 or 30190.m010842 or 30147.m013795 or 30190.m010843

10. ATP GDP phosphotransferase n0 (rxn00237_n0), EC 2.7.4.6
   ATP + GDP <=> ADP + GTP  (nucleus_0)
   Genes: 29709.m001170 or 30190.m010842 or 30147.m013795 or 30190.m010843

11. ATP GDP phosphotransferase x0 (rxn00237_x0), EC 2.7.4.6
   ATP + GDP <=> ADP + GTP  (peroxisome_0)
   Genes: 29709.m001170 or 30190.m010842 or 30147.m013795 or 30190.m010843

12. 5 phosphoribosylamine diphosphate phospho alpha D ribosyltransferase glutamate amidating d0 (rxn00790_d0), EC 2.4.2.14
   H2O + L-Glutamine + PRPP => PPi + L-Glutamate + H+ + 5-Phosphoribosylamine  (stroma_0)
   Genes: 30131.m007148

13. 5-Phospho-D-ribosylamine:glycine ligase (ADP-forming) (rxn02895_d0), EC 6.3.4.13
   ATP + Glycine + 5-Phosphoribosylamine => ADP + Phosphate + H+ + GAR  (stroma_0)
   Genes: 29765.m000735

14. 10 Formyltetrahydrofolate 5 phosphoribosylglycinamide formyltransferase d0 (rxn03004_d0), EC 2.1.2.2
   10-Formyltetrahydrofolate + GAR => H+ + Tetrahydrofolate + N-Formyl-GAR  (stroma_0)
   Genes: unknown gene

15. 5 Phosphoribosylformylglycinamide L glutamine amido ligase ADP forming d0 (rxn03084_d0), EC 6.3.5.3
   H2O + ATP + L-Glutamine + N-Formyl-GAR => ADP + Phosphate + L-Glutamate + H+ + 5'-Phosphoribosylformylglycinamidine  (stroma_0)
   Genes: (28429.m000107 or 30143.m001172) or (28429.m000107 or 30143.m001172)

16. 2 Formamido N1 5 phosphoribosylacetamidine cyclo ligase ADP forming d0 (rxn02937_d0), EC 6.3.3.1
   ATP + 5'-Phosphoribosylformylglycinamidine => ADP + Phosphate + H+ + AIR  (stroma_0)
   Genes: 30076.m004686

17. 1-(5-Phospho-D-ribosyl)-5-amino-4-imidazolecarboxylate carboxy-lyase (rxn02938_d0), EC 4.1.1.21
   H+ + 5'-Phosphoribosyl-4-carboxy-5-aminoimidazole <=> CO2 + AIR  (stroma_0)
   Genes: 29680.m001662 or 29680.m001662

18. IMP 1,2-hydrolase (decyclizing) (rxn00832_d0), EC 2.1.2.3, 3.5.4.10
   H2O + IMP <=> FAICAR  (stroma_0)
   Genes: 29613.m000364

19. IMP:NAD+ oxidoreductase (rxn00834_c0), EC 1.1.1.205
   H2O + NAD + IMP <=> NADH + H+ + XMP  (cytosol_0)
   Genes: 30125.m001254

20. Xanthosine-5'-phosphate:L-glutamine amido-ligase (AMP-forming) (rxn00917_c0), EC 6.3.5.2
   H2O + ATP + L-Glutamine + XMP => PPi + AMP + L-Glutamate + 3 H+ + GMP  (cytosol_0)
   Genes: 29705.m000599 or 30025.m000586

21. ATP GMP phosphotransferase (rxn00239_c0), EC 2.7.4.8
   ATP + H+ + GMP <=> ADP + GDP  (cytosol_0)
   Genes: 29761.m000433

22. IMP:L-aspartate ligase (GDP-forming) (rxn00838_d0), EC 6.3.4.4
   GTP + L-Aspartate + IMP => Phosphate + GDP + 2 H+ + Adenylosuccinate  (stroma_0)
   Genes: 27810.m000643

23. N6 1 2 dicarboxyethylAMP AMP lyase fumarate forming d0 (rxn00800_d0), EC 4.3.2.2
   Adenylosuccinate <=> AMP + Fumarate  (stroma_0)
   Genes: 29610.m000406

24. 1 5 Phosphoribosyl 5 amino 4 N succinocarboxamide imidazole AMP lyase d0 (rxn03136_d0), EC 4.3.2.2
   SAICAR <=> H+ + Fumarate + AICAR  (stroma_0)
   Genes: 29610.m000406

25. 10 Formyltetrahydrofolate 5 phosphoribosyl 5 amino 4 imidazolecarboxamide formyltransferase d0 (rxn03137_d0), EC 2.1.2.3
   10-Formyltetrahydrofolate + AICAR => Tetrahydrofolate + FAICAR  (stroma_0)
   Genes: 29613.m000364

26. ATP dADP phosphotransferase (rxn00839_c0), EC 2.7.4.6
   ATP + dADP <=> ADP + dATP  (cytosol_0)
   Genes: 29709.m001170 or 30190.m010842 or 30147.m013795 or 30190.m010843

27. ATP dADP phosphotransferase d0 (rxn00839_d0), EC 2.7.4.6
   ATP + dADP <=> ADP + dATP  (stroma_0)
   Genes: 29709.m001170 or 30190.m010842 or 30147.m013795 or 30190.m010843

28. ATP dADP phosphotransferase m0 (rxn00839_m0), EC 2.7.4.6
   ATP + dADP <=> ADP + dATP  (mitochondria_0)
   Genes: 29709.m001170 or 30190.m010842 or 30147.m013795 or 30190.m010843

29. ATP dADP phosphotransferase n0 (rxn00839_n0), EC 2.7.4.6
   ATP + dADP <=> ADP + dATP  (nucleus_0)
   Genes: 29709.m001170 or 30190.m010842 or 30147.m013795 or 30190.m010843

30. ATP dADP phosphotransferase x0 (rxn00839_x0), EC 2.7.4.6
   ATP + dADP <=> ADP + dATP  (peroxisome_0)
   Genes: 29709.m001170 or 30190.m010842 or 30147.m013795 or 30190.m010843

31. ATP dGDP phosphotransferase (rxn01353_c0), EC 2.7.4.6
   ATP + dGDP <=> ADP + dGTP  (cytosol_0)
   Genes: 29709.m001170 or 30190.m010842 or 30147.m013795 or 30190.m010843

32. ATP dGDP phosphotransferase d0 (rxn01353_d0), EC 2.7.4.6
   ATP + dGDP <=> ADP + dGTP  (stroma_0)
   Genes: 29709.m001170 or 30190.m010842 or 30147.m013795 or 30190.m010843

33. ATP dGDP phosphotransferase m0 (rxn01353_m0), EC 2.7.4.6
   ATP + dGDP <=> ADP + dGTP  (mitochondria_0)
   Genes: 29709.m001170 or 30190.m010842 or 30147.m013795 or 30190.m010843

34. ATP dGDP phosphotransferase n0 (rxn01353_n0), EC 2.7.4.6
   ATP + dGDP <=> ADP + dGTP  (nucleus_0)
   Genes: 29709.m001170 or 30190.m010842 or 30147.m013795 or 30190.m010843

35. ATP dGDP phosphotransferase x0 (rxn01353_x0), EC 2.7.4.6
   ATP + dGDP <=> ADP + dGTP  (peroxisome_0)
   Genes: 29709.m001170 or 30190.m010842 or 30147.m013795 or 30190.m010843

36. 5 Phosphoribosylformylglycinamide L glutamine amido ligase ADP forming m0 (rxn03084_m0), EC 6.3.5.3
   H2O + ATP + L-Glutamine + N-Formyl-GAR => ADP + Phosphate + L-Glutamate + H+ + 5'-Phosphoribosylformylglycinamidine  (mitochondria_0)
   Genes: (28429.m000107 or 30143.m001172) or (28429.m000107 or 30143.m001172)

37. 1 5 Phosphoribosyl 5 amino 4 carboxyimidazole L aspartate ligase ADP forming d0 (rxn03147_d0), EC 6.3.2.6
   ATP + L-Aspartate + 5'-Phosphoribosyl-4-carboxy-5-aminoimidazole => ADP + Phosphate + H+ + SAICAR  (stroma_0)
   Genes: 29908.m006112

38. Guanosine ribohydrolase (rxn15229_c0), EC 3.2.2.1
   H2O + Guanosine <=> Guanine + beta-D-Ribofuranose  (cytosol_0)
   Genes: unknown gene

39. GMP diphosphate 5 phospho alpha D ribosyltransferase (rxn00915_c0), EC 2.4.2.22, 2.4.2.7, 2.4.2.8
   PRPP + Guanine => PPi + H+ + GMP  (cytosol_0)
   Genes: 28644.m000902

40. N ribosyladenine ribohydrolase (rxn37585_c0), EC 3.2.2.1, 3.2.2.7
   H2O + Adenosine <=> Adenine + beta-D-Ribofuranose  (cytosol_0)
   Genes: 29726.m003955 or 29625.m000677

41. AMP diphosphate phospho D ribosyltransferase (rxn00139_c0), EC 2.4.2.7, 2.4.2.8
   PRPP + Adenine => PPi + AMP + H+  (cytosol_0)
   Genes: 29841.m002880 or 28455.m000361 or 30170.m013750

42. sulfate adenylyltransferase (rxn27259_c0), EC 2.7.7.4
   ATP + Sulfate => PPi + APS  (cytosol_0)
   Genes: 29844.m003210 or 30170.m014166

43. ATP:adenylylsulfate 3'-phosphotransferase (rxn00361_c0), EC 2.7.1.25
   ATP + APS => ADP + 3-phosphoadenylylsulfate + H+  (cytosol_0)
   Genes: 29812.m000192

44. sulfate adenylyltransferase d0 (rxn27259_d0), EC 2.7.7.4
   ATP + Sulfate => PPi + APS  (stroma_0)
   Genes: 29844.m003210 or 30170.m014166

45. ATP:adenylylsulfate 3'-phosphotransferase (rxn00361_d0), EC 2.7.1.25
   ATP + APS => ADP + 3-phosphoadenylylsulfate + H+  (stroma_0)
   Genes: 29812.m000192

46. sulfate adenylyltransferase n0 (rxn27259_n0), EC 2.7.7.4
   ATP + Sulfate => PPi + APS  (nucleus_0)
   Genes: 29844.m003210 or 30170.m014166

Genes: 29929.m004695, 30074.m001367, 30147.m014535, 29929.m004696, 28507.m000157, 29841.m002880, 28455.m000361, 30170.m013750, 29709.m001170, 30190.m010842, 30147.m013795, 30190.m010843, 29761.m000433, 29812.m000192, 30131.m007148, 29610.m000406, 29613.m000364, 30125.m001254, 27810.m000643, 28644.m000902, 29705.m000599, 30025.m000586, 29765.m000735, 30076.m004686, 29680.m001662, 28429.m000107, 30143.m001172, 29908.m006112, 29844.m003210, 30170.m014166, 29726.m003955, 29625.m000677